1506471.0 (lanl/friendlyNets): Vitamin B6 metabolism
Organism: Dakarella massiliensis
7 reactions and 4 genes.
The model file names no subsystems; reactions are grouped by the subsystem or pathway that their identifiers have in BiGG, VMH, KEGG or MetaCyc, so a group may be only a fragment of its pathway.

reaction | equation | compartment | EC | gene rule | PMID
rxn00124_c0: ATP:pyridoxal 5'-phosphotransferase | Pyridoxal + ATP -> ADP + Pyridoxal phosphate + H+ | cytosol | 2.7.1.35 | WP_049687103.1 | -
rxn03446_c0: O-Phospho-4-hydroxy-L-threonine phospho-lyase (adding water) | 4-(Phosphonooxy)-threonine + H2O -> 4-Hydroxy-L-threonine + Phosphate | cytosol | 4.2.3.1 | WP_232422098.1 | -
rxn01396_c0: ATP:pyridoxine 5'-phosphotransferase | Pyridoxol + ATP -> Pyridoxine phosphate + ADP + H+ | cytosol | 2.7.1.-, 2.7.1.35 | WP_049687103.1 | -
rxn00209_c0: Pyridoxine 5-phosphate:oxygen oxidoreductase (deaminating) | O2 + Pyridoxine phosphate -> Pyridoxal phosphate + H2O2 | cytosol | 1.4.3.5 | WP_022443634.1 | -
rxn01807_c0: ATP:pyridoxal 5'-phosphotransferase | PM + ATP -> ADP + H+ + Pyridoxamine phosphate | cytosol | 2.7.1.35 | WP_049687103.1 | -
rxn00208_c0: Pyridoxamine-5'-phosphate:oxygen oxidoreductase (deaminating) | O2 + Pyridoxamine phosphate + H2O -> Pyridoxal phosphate + H2O2 + NH3 | cytosol | 1.4.3.5 | WP_022443634.1 | -
rxn03445_c0: O-Phospho-4-hydroxy-L-threonine:2-oxoglutarate aminotransferase | 2-Oxoglutarate + 4-(Phosphonooxy)-threonine <-> 2-Oxo-3-hydroxy-4-phosphobutanoate + L-Glutamate | cytosol | 2.6.1.52 | WP_049686642.1 | -